One subsystem of KBase model GCF_000212695.1, a genome-scale metabolic model of Cellulomonas fimi ATCC 484: 7 reactions and 5 genes.
The model file names no subsystems; reactions are grouped by the subsystem or pathway that their identifiers have in BiGG, VMH, KEGG or MetaCyc, so a group may be only a fragment of its pathway.

1. Undecaprenyl-diphosphate phosphohydrolase, EC 3.6.1.27
   H2O + Bactoprenyl diphosphate → Phosphate + 2 H+ + Undecaprenylphosphate  (cytosol)
   Genes: CELF_RS08980

2. UDPMurAc(oyl-L-Ala-D-gamma-Glu-L-Lys-D-Ala-D-Ala):undecaprenyl-phosphate phospho-N-acetylmuramoyl-pentapeptide-transferase, EC 2.7.8.13
   Undecaprenylphosphate + UDPMurAc(oyl-L-Ala-D-gamma-Glu-L-Lys-D-Ala-D-Ala) ⇌ UMP + MurAc(oyl-L-Ala-D-gamma-Glu-L-Lys-D-Ala-D-Ala)-diphospho- undecaprenol  (cytosol)
   Genes: CELF_RS08115

3. UDP-N-acetylmuramoyl-L-alanyl-gamma-D-glutamyl-meso-2,6-diaminopimeloyl-D-alanyl-D-alanine:undecaprenyl-phosphate phospho-N-acetylmuramoyl-pentapeptide-transferase, EC 2.7.8.13
   Undecaprenylphosphate + UDP-N-acetylmuramoyl-L-alanyl-D-glutamyl-6-carboxy-L-lysyl-D-alanyl- D-alanine ⇌ UMP + Undecaprenyl-diphospho-N-acetylmuramoyl-L-alanyl-D-glutamyl-meso-2-6-diaminopimeloyl-D-alanyl-D-alanine  (cytosol)
   Genes: CELF_RS08115

4. UDP-N-acetyl-D-glucosamine:undecaprenyl-diphospho-N-acetylmuramoyl-L-alanyl-gamma-D-glutamyl-meso-2,6-diaminopimeloyl-D-alanyl-D-alanine 4-beta-N-acetylglucosaminlytransferase, EC 2.4.1.227
   UDP-N-acetylglucosamine + Undecaprenyl-diphospho-N-acetylmuramoyl-L-alanyl-D-glutamyl-meso-2-6-diaminopimeloyl-D-alanyl-D-alanine ⇌ UDP + Undecaprenyl-diphospho-N-acetylmuramoyl--N-acetylglucosamine-L-ala-D-glu-meso-2-6-diaminopimeloyl-D-ala-D-ala  (cytosol)
   Genes: CELF_RS08130

5. Undecaprenyl-diphospho-N-acetylmuramoyl-(N-acetylglucosamine)-, EC 6.3.1.2
   ATP + NH3 + Undecaprenyl-diphospho-N-acetylmuramoyl--N-acetylglucosamine-L-ala-D-glu-meso-2-6-diaminopimeloyl-D-ala-D-ala → ADP + Phosphate + H+ + Undecaprenyl-diphospho-N-acetylmuramoyl-(N-acetylglucosamine)-L-alanyl-D-glutaminyl-meso-2,6-diaminopimeloyl-D-alanyl-D-alanine  (cytosol)
   Genes: CELF_RS11225 and CELF_RS11310

6. UDP-N-acetyl-D-glucosamine:N-acetyl-alpha-D-muramyl(oyl-L-Ala-gamma-D-Glu-L-Lys-D-Ala-D-Ala)-diphosphoundecaprenol 4-beta-N-acetylglucosaminlytransferase, EC 2.4.1.227
   UDP-N-acetylglucosamine + MurAc(oyl-L-Ala-D-gamma-Glu-L-Lys-D-Ala-D-Ala)-diphospho- undecaprenol ⇌ UDP + Undecaprenyl-diphospho-N-acetylmuramoyl-(N-acetylglucosamine)-L-alanyl-gamma-D-glutamyl-L-lysyl-D-alanyl-D-alanine  (cytosol)
   Genes: CELF_RS08130

7. Undecaprenyl-diphospho-N-acetylmuramoyl-(N-acetylglucosamine)-L-alanyl-gamma-D-glutamyl-L-lysyl-D-alanyl-D-alanine:ammonia ligase (ADP-forming), EC 6.3.5.-
   ATP + NH3 + Undecaprenyl-diphospho-N-acetylmuramoyl-(N-acetylglucosamine)-L-alanyl-gamma-D-glutamyl-L-lysyl-D-alanyl-D-alanine → ADP + Phosphate + H+ + Undecaprenyl-diphospho-N-acetylmuramoyl-(N-acetylglucosamine)-L-alanyl-D-isoglutaminyl-L-lysyl-D-alanyl-D-alanine  (cytosol)
   Genes: CELF_RS11225 and CELF_RS11310

Genes: CELF_RS08130, CELF_RS08115, CELF_RS11225, CELF_RS11310, CELF_RS08980

Subsystem: Peptidoglycan biosynthesis